Stanieria-Cyanosphaera (paromita98/RECONSTRUCTION-OF-GENOME-SCALE-METABOLIC-MODEL): menaquinol-6 biosynthesis
Organism: Stanieria cyanosphaera
3 reactions.

1. rxn04674, EC 2.1.1.163
   S-Adenosyl-L-methionine + Demethylphylloquinone → H+ + S-Adenosyl-homocysteine + Vitamin K1  (cytosol)

2. S-adenosylmethione:2-demthylmenaquinole methyltransferase (menaquinone 8), EC 2.1.1.163
   S-Adenosyl-L-methionine + 2-Demethylmenaquinol 8 → H+ + S-Adenosyl-homocysteine + Menaquinol 8  (cytosol)

3. RXN-9220, EC 2.1.1.163
   S-Adenosyl-L-methionine + 2-[(2E,6E,10E,14E,18E)-3,7,11,15,19,23-hexamethyltetracosa-2,6,10,14,18,22-hexaen-1-yl]naphthalene-1,4-diol → H+ + S-Adenosyl-homocysteine + Menaquinol6  (cytosol)